sve_target_model_sco (kaist-sbml/gem): Alanine and Aspartate Metabolism
Organism: an organism or community that the file does not name
7 reactions and 25 genes.

1. L-alanine dehydrogenase, EC 1.4.1.1
   NAD+ + H2O + L-Alanine → NADH + Pyruvate + Ammonium + H+  (cytoplasm)
   Genes: SVEN_RS06890

2. L-alanine transaminase, EC 2.6.1.2
   2-Oxoglutarate + L-Alanine ⇌ L-Glutamate + Pyruvate  (cytoplasm)
   Genes: SVEN_RS23155 or SVEN_RS07920 or SVEN_RS21525

3. 3-Aminopropanoate:2-oxoglutarate aminotransferase
   2-Oxoglutarate + beta-Alanine ⇌ L-Glutamate + Malonate semialdehyde  (cytoplasm)
   Genes: SVEN_RS27175 or SVEN_RS05725 or SVEN_RS26385 or SVEN_RS31975 or SVEN_RS34995 or SVEN_RS24265 or SVEN_RS01080 or SVEN_RS16710 or SVEN_RS26500 or SVEN_RS30585 or SVEN_RS22390 or SVEN_RS27175 or SVEN_RS05725 or SVEN_RS26385 or SVEN_RS31975 or SVEN_RS33555 or SVEN_RS34995 or SVEN_RS04090 or SVEN_RS16710 or SVEN_RS26500 or SVEN_RS30585 or SVEN_RS22390

4. aspartate transaminase, EC 2.6.1.1
   2-Oxoglutarate + L-Aspartate ⇌ L-Glutamate + Oxaloacetate  (cytoplasm)
   Genes: SVEN_RS23155 or SVEN_RS07920 or SVEN_RS21525 or SVEN_RS16920

5. alanine racemase, EC 5.1.1.1
   L-Alanine ⇌ D-Alanine  (cytoplasm)
   Genes: SVEN_RS21960

6. asparagine synthase (glutamine-hydrolysing), EC 6.3.5.4
   H2O + L-Aspartate + L-Glutamine + ATP → AMP + L-Asparagine + L-Glutamate + H+ + Diphosphate  (cytoplasm)
   Genes: SVEN_RS03145 or SVEN_RS20365 or SVEN_RS35625

7. L-aspartate oxidase, EC 1.4.3.16, 1.4.3.2
   H2O + O2 + L-Aspartate → Oxaloacetate + Ammonium + Hydrogen peroxide  (cytoplasm)
   Genes: SVEN_RS15990 or SVEN_RS22500 or SVEN_RS23600

Genes: SVEN_RS06890, SVEN_RS21960, SVEN_RS23155, SVEN_RS07920, SVEN_RS21525, SVEN_RS27175, SVEN_RS05725, SVEN_RS26385, SVEN_RS31975, SVEN_RS34995, SVEN_RS24265, SVEN_RS01080, SVEN_RS16710, SVEN_RS26500, SVEN_RS30585, SVEN_RS22390, SVEN_RS33555, SVEN_RS04090, SVEN_RS03145, SVEN_RS20365, SVEN_RS35625, SVEN_RS15990, SVEN_RS22500, SVEN_RS23600, SVEN_RS16920